Model Exported from COBRA Toolbox (hongzhonglu/yeast_GEM_multi_omics_analysis): Transport [erm, vm]
Organism: Saccharomyces cerevisiae S288C
40 reactions.

- phosphatidate (1-16:0, 2-16:1) (s_2954) ⇌ phosphatidate (1-16:0, 2-16:1) (s_2975) in the cytoplasm. phosphatidate (1-16:0, 2-16:1) transport, ER membrane-vacuolar membrane, no gene assigned.
- phosphatidate (1-16:1, 2-16:1) (s_2956) ⇌ phosphatidate (1-16:1, 2-16:1) (s_2981) in the cytoplasm. phosphatidate (1-16:1, 2-16:1) transport, ER membrane-vacuolar membrane, no gene assigned.
- phosphatidate (1-18:0, 2-16:1) (s_2958) ⇌ phosphatidate (1-18:0, 2-16:1) (s_2985) in the cytoplasm. phosphatidate (1-18:0, 2-16:1) transport, ER membrane-vacuolar membrane, no gene assigned.
- phosphatidate (1-18:1, 2-16:1) (s_2960) ⇌ phosphatidate (1-18:1, 2-16:1) (s_2989) in the cytoplasm. phosphatidate (1-18:1, 2-16:1) transport, ER membrane-vacuolar membrane, no gene assigned.
- phosphatidate (1-16:0, 2-18:1) (s_2955) ⇌ phosphatidate (1-16:0, 2-18:1) (s_2979) in the cytoplasm. phosphatidate (1-16:0, 2-18:1) transport, ER membrane-vacuolar membrane, no gene assigned.
- phosphatidate (1-16:1, 2-18:1) (s_2957) ⇌ phosphatidate (1-16:1, 2-18:1) (s_2983) in the cytoplasm. phosphatidate (1-16:1, 2-18:1) transport, ER membrane-vacuolar membrane, no gene assigned.
- phosphatidate (1-18:0, 2-18:1) (s_2959) ⇌ phosphatidate (1-18:0, 2-18:1) (s_2987) in the cytoplasm. phosphatidate (1-18:0, 2-18:1) transport, ER membrane-vacuolar membrane, no gene assigned.
- phosphatidate (1-18:1, 2-18:1) (s_2961) ⇌ phosphatidate (1-18:1, 2-18:1) (s_2991) in the cytoplasm. phosphatidate (1-18:1, 2-18:1) transport, ER membrane-vacuolar membrane, no gene assigned.
- 1-phosphatidyl-1D-myo-inositol (1-16:0, 2-16:1) (s_3118) ⇌ 1-phosphatidyl-1D-myo-inositol (1-16:0, 2-16:1) (s_3340) in the cytoplasm. 1-phosphatidyl-1D-myo-inositol (1-16:0, 2-16:1) transport, ER membrane-vacuolar membrane, no gene assigned.
- 1-phosphatidyl-1D-myo-inositol (1-16:1, 2-16:1) (s_3119) ⇌ 1-phosphatidyl-1D-myo-inositol (1-16:1, 2-16:1) (s_3344) in the cytoplasm. 1-phosphatidyl-1D-myo-inositol (1-16:1, 2-16:1) transport, ER membrane-vacuolar membrane, no gene assigned.
- 1-phosphatidyl-1D-myo-inositol (1-18:0, 2-16:1) (s_3120) ⇌ 1-phosphatidyl-1D-myo-inositol (1-18:0, 2-16:1) (s_3346) in the cytoplasm. 1-phosphatidyl-1D-myo-inositol (1-18:0, 2-16:1) transport, ER membrane-vacuolar membrane, no gene assigned.
- 1-phosphatidyl-1D-myo-inositol (1-18:1, 2-16:1) (s_3121) ⇌ 1-phosphatidyl-1D-myo-inositol (1-18:1, 2-16:1) (s_3348) in the cytoplasm. 1-phosphatidyl-1D-myo-inositol (1-18:1, 2-16:1) transport, ER membrane-vacuolar membrane, no gene assigned.
- 1-phosphatidyl-1D-myo-inositol (1-16:0, 2-18:1) (s_3122) ⇌ 1-phosphatidyl-1D-myo-inositol (1-16:0, 2-18:1) (s_3350) in the cytoplasm. 1-phosphatidyl-1D-myo-inositol (1-16:0, 2-18:1) transport, ER membrane-vacuolar membrane, no gene assigned.
- 1-phosphatidyl-1D-myo-inositol (1-16:1, 2-18:1) (s_3123) ⇌ 1-phosphatidyl-1D-myo-inositol (1-16:1, 2-18:1) (s_3352) in the cytoplasm. 1-phosphatidyl-1D-myo-inositol (1-16:1, 2-18:1) transport, ER membrane-vacuolar membrane, no gene assigned.
- 1-phosphatidyl-1D-myo-inositol (1-18:0, 2-18:1) (s_3124) ⇌ 1-phosphatidyl-1D-myo-inositol (1-18:0, 2-18:1) (s_3354) in the cytoplasm. 1-phosphatidyl-1D-myo-inositol (1-18:0, 2-18:1) transport, ER membrane-vacuolar membrane, no gene assigned.
- 1-phosphatidyl-1D-myo-inositol (1-18:1, 2-18:1) (s_3125) ⇌ 1-phosphatidyl-1D-myo-inositol (1-18:1, 2-18:1) (s_3356) in the cytoplasm. 1-phosphatidyl-1D-myo-inositol (1-18:1, 2-18:1) transport, ER membrane-vacuolar membrane, no gene assigned.
- phosphatidyl-L-serine (1-16:0, 2-16:1) (s_3109) ⇌ phosphatidyl-L-serine (1-16:0, 2-16:1) (s_3163) in the cytoplasm. phosphatidyl-L-serine (1-16:0, 2-16:1) transport, ER membrane-vacuolar membrane, no gene assigned.
- phosphatidyl-L-serine (1-16:1, 2-16:1) (s_3110) ⇌ phosphatidyl-L-serine (1-16:1, 2-16:1) (s_3167) in the cytoplasm. phosphatidyl-L-serine (1-16:1, 2-16:1) transport, ER membrane-vacuolar membrane, no gene assigned.
- phosphatidyl-L-serine (1-18:0, 2-16:1) (s_3111) ⇌ phosphatidyl-L-serine (1-18:0, 2-16:1) (s_3169) in the cytoplasm. phosphatidyl-L-serine (1-18:0, 2-16:1) transport, ER membrane-vacuolar membrane, no gene assigned.
- phosphatidyl-L-serine (1-18:1, 2-16:1) (s_3112) ⇌ phosphatidyl-L-serine (1-18:1, 2-16:1) (s_3171) in the cytoplasm. phosphatidyl-L-serine (1-18:1, 2-16:1) transport, ER membrane-vacuolar membrane, no gene assigned.
- phosphatidyl-L-serine (1-16:0, 2-18:1) (s_3113) ⇌ phosphatidyl-L-serine (1-16:0, 2-18:1) (s_3173) in the cytoplasm. phosphatidyl-L-serine (1-16:0, 2-18:1) transport, ER membrane-vacuolar membrane, no gene assigned.
- phosphatidyl-L-serine (1-16:1, 2-18:1) (s_3114) ⇌ phosphatidyl-L-serine (1-16:1, 2-18:1) (s_3175) in the cytoplasm. phosphatidyl-L-serine (1-16:1, 2-18:1) transport, ER membrane-vacuolar membrane, no gene assigned.
- phosphatidyl-L-serine (1-18:0, 2-18:1) (s_3115) ⇌ phosphatidyl-L-serine (1-18:0, 2-18:1) (s_3177) in the cytoplasm. phosphatidyl-L-serine (1-18:0, 2-18:1) transport, ER membrane-vacuolar membrane, no gene assigned.
- phosphatidyl-L-serine (1-18:1, 2-18:1) (s_3116) ⇌ phosphatidyl-L-serine (1-18:1, 2-18:1) (s_3179) in the cytoplasm. phosphatidyl-L-serine (1-18:1, 2-18:1) transport, ER membrane-vacuolar membrane, no gene assigned.
- phosphatidylethanolamine (1-16:0, 2-16:1) (s_3166) ⇌ phosphatidylethanolamine (1-16:0, 2-16:1) (s_3181) in the cytoplasm. phosphatidylethanolamine (1-16:0, 2-16:1) transport, vacuolar membrane-ER membrane, no gene assigned.
- phosphatidylethanolamine (1-16:1, 2-16:1) (s_3168) ⇌ phosphatidylethanolamine (1-16:1, 2-16:1) (s_3185) in the cytoplasm. phosphatidylethanolamine (1-16:1, 2-16:1) transport, vacuolar membrane-ER membrane, no gene assigned.
- phosphatidylethanolamine (1-18:0, 2-16:1) (s_3170) ⇌ phosphatidylethanolamine (1-18:0, 2-16:1) (s_3187) in the cytoplasm. phosphatidylethanolamine (1-18:0, 2-16:1) transport, vacuolar membrane-ER membrane, no gene assigned.
- phosphatidylethanolamine (1-18:1, 2-16:1) (s_3172) ⇌ phosphatidylethanolamine (1-18:1, 2-16:1) (s_3189) in the cytoplasm. phosphatidylethanolamine (1-18:1, 2-16:1) transport, vacuolar membrane-ER membrane, no gene assigned.
- phosphatidylethanolamine (1-16:0, 2-18:1) (s_3174) ⇌ phosphatidylethanolamine (1-16:0, 2-18:1) (s_3191) in the cytoplasm. phosphatidylethanolamine (1-16:0, 2-18:1) transport, vacuolar membrane-ER membrane, no gene assigned.
- phosphatidylethanolamine (1-16:1, 2-18:1) (s_3176) ⇌ phosphatidylethanolamine (1-16:1, 2-18:1) (s_3193) in the cytoplasm. phosphatidylethanolamine (1-16:1, 2-18:1) transport, vacuolar membrane-ER membrane, no gene assigned.
- phosphatidylethanolamine (1-18:0, 2-18:1) (s_3178) ⇌ phosphatidylethanolamine (1-18:0, 2-18:1) (s_3195) in the cytoplasm. phosphatidylethanolamine (1-18:0, 2-18:1) transport, vacuolar membrane-ER membrane, no gene assigned.
- phosphatidylethanolamine (1-18:1, 2-18:1) (s_3180) ⇌ phosphatidylethanolamine (1-18:1, 2-18:1) (s_3197) in the cytoplasm. phosphatidylethanolamine (1-18:1, 2-18:1) transport, vacuolar membrane-ER membrane, no gene assigned.
- 1-phosphatidyl-1D-myo-inositol 3-phosphate (1-16:0, 2-16:1) (s_3392) ⇌ 1-phosphatidyl-1D-myo-inositol 3-phosphate (1-16:0, 2-16:1) (s_3560) in the cytoplasm. 1-phosphatidyl-1D-myo-inositol 3-phosphate (1-16:0, 2-16:1) transport, vacuolar membrane-ER membrane, no gene assigned.
- 1-phosphatidyl-1D-myo-inositol 3-phosphate (1-16:1, 2-16:1) (s_3393) ⇌ 1-phosphatidyl-1D-myo-inositol 3-phosphate (1-16:1, 2-16:1) (s_3561) in the cytoplasm. 1-phosphatidyl-1D-myo-inositol 3-phosphate (1-16:1, 2-16:1) transport, vacuolar membrane-ER membrane, no gene assigned.
- 1-phosphatidyl-1D-myo-inositol 3-phosphate (1-18:0, 2-16:1) (s_3394) ⇌ 1-phosphatidyl-1D-myo-inositol 3-phosphate (1-18:0, 2-16:1) (s_3562) in the cytoplasm. 1-phosphatidyl-1D-myo-inositol 3-phosphate (1-18:0, 2-16:1) transport, vacuolar membrane-ER membrane, no gene assigned.
- 1-phosphatidyl-1D-myo-inositol 3-phosphate (1-18:1, 2-16:1) (s_3395) ⇌ 1-phosphatidyl-1D-myo-inositol 3-phosphate (1-18:1, 2-16:1) (s_3563) in the cytoplasm. 1-phosphatidyl-1D-myo-inositol 3-phosphate (1-18:1, 2-16:1) transport, vacuolar membrane-ER membrane, no gene assigned.
- 1-phosphatidyl-1D-myo-inositol 3-phosphate (1-16:0, 2-18:1) (s_3396) ⇌ 1-phosphatidyl-1D-myo-inositol 3-phosphate (1-16:0, 2-18:1) (s_3564) in the cytoplasm. 1-phosphatidyl-1D-myo-inositol 3-phosphate (1-16:0, 2-18:1) transport, vacuolar membrane-ER membrane, no gene assigned.
- 1-phosphatidyl-1D-myo-inositol 3-phosphate (1-16:1, 2-18:1) (s_3397) ⇌ 1-phosphatidyl-1D-myo-inositol 3-phosphate (1-16:1, 2-18:1) (s_3565) in the cytoplasm. 1-phosphatidyl-1D-myo-inositol 3-phosphate (1-16:1, 2-18:1) transport, vacuolar membrane-ER membrane, no gene assigned.
- 1-phosphatidyl-1D-myo-inositol 3-phosphate (1-18:0, 2-18:1) (s_3398) ⇌ 1-phosphatidyl-1D-myo-inositol 3-phosphate (1-18:0, 2-18:1) (s_3566) in the cytoplasm. 1-phosphatidyl-1D-myo-inositol 3-phosphate (1-18:0, 2-18:1) transport, vacuolar membrane-ER membrane, no gene assigned.
- 1-phosphatidyl-1D-myo-inositol 3-phosphate (1-18:1, 2-18:1) (s_3399) ⇌ 1-phosphatidyl-1D-myo-inositol 3-phosphate (1-18:1, 2-18:1) (s_3567) in the cytoplasm. 1-phosphatidyl-1D-myo-inositol 3-phosphate (1-18:1, 2-18:1) transport, vacuolar membrane-ER membrane, no gene assigned.